# Phosphatidylethanolamine Biosynthesis PE(22:5(7Z,10Z,13Z,16Z,19Z)/22:5(7Z,10Z,13Z,16Z,19Z)) (SMP0082664, PW083682)

Organism: Bos taurus
Category: Metabolite Pathway / Metabolic
Propagated by homology from SMP0015805

## Summary
Phosphatidylethanolamines (PE) are a class of phospholipids that incorporate a phosphoric acid headgroup into a diacylglycerol backbone. They are the second most abundant phospholipid in eukaryotic cell membranes, and contrary to phosphatidylcholine, it is concentrated with phosphatidylserine in the cell membrane's inner leaflet. In the visualization, all enzymes that are dark green in colour are membrane-localized. The first pathway synthesizes phosphatidylethanolamine from ethanolamine via the Kennedy pathway. First, the cytosol-localized enzyme choline/ethanolamine kinase catalyzes the conversion of choline into phosphocholine. Second, choline-phosphate cytidylyltransferase, localized to the endoplasmic reticulum membrane, catalyzes the conversion of phosphocholine to CDP-choline. Last, choline/ethanolaminephosphotransferase catalyzes phosphatidylcholine biosynthesis from CDP-choline. It requires either magnesium or manganese ions as cofactors. Phosphatidylethanolamine is also synthesized from phosphatidylserine at the mitochondrial inner membrane by phosphatidylserine decarboxylase. Phosphatidylserine, itself, is synthesized using a base-exchange reaction with phosphatidylcholine. This reaction is catalyzed by phosphatidylserine synthase which is located in the endoplasmic reticulum membrane.

## Reactions and transport
1. PC(22:5(7Z,10Z,13Z,16Z,19Z)/22:5(7Z,10Z,13Z,16Z,19Z)) + L-Serine => PS(22:5(7Z,10Z,13Z,16Z,19Z)/22:5(7Z,10Z,13Z,16Z,19Z)) + Choline; catalysed by Phosphatidylserine synthase 1 (PTDSS1); EC 2.7.8.-
2. Transport: PS(22:5(7Z,10Z,13Z,16Z,19Z)/22:5(7Z,10Z,13Z,16Z,19Z)) [Endoplasmic Reticulum Membrane] => PS(22:5(7Z,10Z,13Z,16Z,19Z)/22:5(7Z,10Z,13Z,16Z,19Z)) [Mitochondrial Inner Membrane]
3. PS(22:5(7Z,10Z,13Z,16Z,19Z)/22:5(7Z,10Z,13Z,16Z,19Z)) => Carbon dioxide + PE(22:5(7Z,10Z,13Z,16Z,19Z)/22:5(7Z,10Z,13Z,16Z,19Z)); catalysed by Phosphatidylserine decarboxylase proenzyme, mitochondrial (PISD)
4. Transport: PE(22:5(7Z,10Z,13Z,16Z,19Z)/22:5(7Z,10Z,13Z,16Z,19Z)) [Endoplasmic Reticulum Membrane] => PE(22:5(7Z,10Z,13Z,16Z,19Z)/22:5(7Z,10Z,13Z,16Z,19Z)) [Mitochondrial Inner Membrane]
5. Ethanolamine + Adenosine triphosphate => Adenosine diphosphate + Hydrogen Ion + O-Phosphoethanolamine; catalysed by Choline kinase alpha (CHKA); EC 2.7.1.82
6. Cytidine triphosphate + O-Phosphoethanolamine => CDP-Ethanolamine + Pyrophosphate; catalysed by Ethanolamine-phosphate cytidylyltransferase (PCYT2); EC 2.7.7.14
7. CDP-Ethanolamine + DG(22:5(7Z,10Z,13Z,16Z,19Z)/22:5(7Z,10Z,13Z,16Z,19Z)/0:0) => Cytidine monophosphate + PE(22:5(7Z,10Z,13Z,16Z,19Z)/22:5(7Z,10Z,13Z,16Z,19Z)); catalysed by Ethanolaminephosphotransferase 1 (SELENOI)

## Linked pathways
Phosphatidylcholine Biosynthesis via PC(22:5(7Z,10Z,13Z,16Z,19Z)/22:5(7Z,10Z,13Z,16Z,19Z))

## Proteins
Phosphatidylserine decarboxylase proenzyme, mitochondrial (PISD, Q58DH2); Ethanolamine-phosphate cytidylyltransferase (PCYT2, Q5EA75); Choline kinase alpha (CHKA, F1MI39); Phosphatidylserine synthase 1 (PTDSS1, Q2KHY9); Ethanolaminephosphotransferase 1 (SELENOI, Q17QM4)

## Metabolites
Adenosine diphosphate; Adenosine triphosphate; CDP-Ethanolamine; Carbon dioxide; Choline; Cytidine monophosphate; Cytidine triphosphate; DG(22:5(7Z,10Z,13Z,16Z,19Z)/22:5(7Z,10Z,13Z,16Z,19Z)/0:0); Ethanolamine; Hydrogen Ion; L-Serine; O-Phosphoethanolamine; PC(22:5(7Z,10Z,13Z,16Z,19Z)/22:5(7Z,10Z,13Z,16Z,19Z)); PE(22:5(7Z,10Z,13Z,16Z,19Z)/22:5(7Z,10Z,13Z,16Z,19Z)); PS(22:5(7Z,10Z,13Z,16Z,19Z)/22:5(7Z,10Z,13Z,16Z,19Z)); Pyrophosphate

## References
PMID 19393038, PMID 16305752, PMID 6859873